209053.3 (emmamglass/ProbioticsAndWomensHealth): Toluene degradation
Organism: Capnocytophaga sp. ChDC OS43
4 reactions and 3 genes.
The model file names no subsystems; reactions are grouped by the subsystem or pathway that their identifiers have in BiGG, VMH, KEGG or MetaCyc, so a group may be only a fragment of its pathway.
Gene identifiers with a prefix, such as afc:AFAEC_1853, appear to be sequence matches in KEGG and can belong to other species.

1. Toluene,NADPH:oxogen oxidoreductase (2-hydroxylating), EC 1.14.13.7
   Toluol + NADPH + O2 + H+ => o-Cresol + H2O + NADP  (cytosol)
   Genes: afc:AFAEC_1853

2. o-Cresol,NADPH:oxogen oxidoreductase (2-hydroxylating), EC 1.14.13.7
   NADPH + O2 + H+ + o-Cresol => 3-Methylcatechol + H2O + NADP  (cytosol)
   Genes: afc:AFAEC_1853

3. Dienelactone Hydrolase, EC 3.1.1.45
   2-Chloro-5-methyl-cis-dienelactone + H2O <=> 2-Chloro-5-methylmaleylacetate + H+  (cytosol)
   Genes: thc:TCCBUS3UF1_17280 or rbar:AWN76_001735

4. Dienelactone Hydrolase, EC 3.1.1.45
   3-Chloro-2-methylmaleylacetate + H+ => 3-Chloro-2-methyldienelactone + H2O  (cytosol)
   Genes: thc:TCCBUS3UF1_17280 or rbar:AWN76_001735